Pathway: Fatty acid metabolism - Glaciihabitans sp. INWT7
KEGG pathway gln01212
Organism: Glaciihabitans sp. INWT7 (Prokaryotes > Bacteria > Actinomycetota > Glaciihabitans)
Genes are placed on KEGG's reference pathway by orthology. The organism may not use every step.
Class: Pathway map

beta-Oxidation (module M00087, partly present):
(1) Palmitoyl-CoA => trans-Hexadec-2-enoyl-CoA. Palmitoyl-CoA + FAD <=> trans-Hexadec-2-enoyl-CoA + FADH2 (R01279, EC 1.3.3.6, 1.3.8.7). Catalysed by acyl-CoA oxidase: F1C58_14840; acyl-CoA dehydrogenase: F1C58_09465.
(2) trans-Hexadec-2-enoyl-CoA <=> (S)-3-Hydroxyhexadecanoyl-CoA. (S)-3-Hydroxyhexadecanoyl-CoA <=> trans-Hexadec-2-enoyl-CoA + H2O (R04738, EC 4.2.1.17). Catalysed by enoyl-CoA hydratase: F1C58_10015.
(3) (S)-3-Hydroxyhexadecanoyl-CoA <=> 3-Oxopalmitoyl-CoA. Reaction R04737. No gene is listed for this step.
(4) 3-Oxopalmitoyl-CoA <=> Tetradecanoyl-CoA + Acetyl-CoA. Tetradecanoyl-CoA + Acetyl-CoA <=> CoA + 3-Oxopalmitoyl-CoA (R03991, EC 2.3.1.16). Catalysed by acetyl-CoA acyltransferase: F1C58_08485, F1C58_11530.
(5) Tetradecanoyl-CoA => trans-Tetradec-2-enoyl-CoA. Tetradecanoyl-CoA + FAD <=> trans-Tetradec-2-enoyl-CoA + FADH2 (R03990, EC 1.3.3.6, 1.3.8.7). Catalysed by acyl-CoA oxidase: F1C58_14840; acyl-CoA dehydrogenase: F1C58_09465.
(6) trans-Tetradec-2-enoyl-CoA <=> (S)-3-Hydroxytetradecanoyl-CoA. (S)-3-Hydroxytetradecanoyl-CoA <=> trans-Tetradec-2-enoyl-CoA + H2O (R04740, EC 4.2.1.17). Catalysed by enoyl-CoA hydratase: F1C58_10015.
(7) (S)-3-Hydroxytetradecanoyl-CoA <=> 3-Oxotetradecanoyl-CoA. Reaction R04739. No gene is listed for this step.
(8) 3-Oxotetradecanoyl-CoA <=> Lauroyl-CoA + Acetyl-CoA. Lauroyl-CoA + Acetyl-CoA <=> CoA + 3-Oxotetradecanoyl-CoA (R03858, EC 2.3.1.16). Catalysed by acetyl-CoA acyltransferase: F1C58_08485, F1C58_11530.
(9) Lauroyl-CoA => 2-trans-Dodecenoyl-CoA. Lauroyl-CoA + FAD <=> 2-trans-Dodecenoyl-CoA + FADH2 (R03857, EC 1.3.3.6, 1.3.8.7). Catalysed by acyl-CoA oxidase: F1C58_14840; acyl-CoA dehydrogenase: F1C58_09465.
(10) 2-trans-Dodecenoyl-CoA <=> (S)-3-Hydroxydodecanoyl-CoA. (S)-3-Hydroxydodecanoyl-CoA <=> 2-trans-Dodecenoyl-CoA + H2O (R04170, EC 4.2.1.17). Catalysed by enoyl-CoA hydratase: F1C58_10015.
(11) (S)-3-Hydroxydodecanoyl-CoA <=> 3-Oxododecanoyl-CoA. Reaction R04741. No gene is listed for this step.
(12) 3-Oxododecanoyl-CoA <=> Decanoyl-CoA + Acetyl-CoA. Decanoyl-CoA + Acetyl-CoA <=> CoA + 3-Oxododecanoyl-CoA (R04742, EC 2.3.1.16). Catalysed by acetyl-CoA acyltransferase: F1C58_08485, F1C58_11530.
(13) Decanoyl-CoA => trans-Dec-2-enoyl-CoA. Decanoyl-CoA + FAD <=> trans-Dec-2-enoyl-CoA + FADH2 (R04754, EC 1.3.3.6, 1.3.8.7). Catalysed by acyl-CoA oxidase: F1C58_14840; acyl-CoA dehydrogenase: F1C58_09465.
(14) trans-Dec-2-enoyl-CoA <=> (S)-Hydroxydecanoyl-CoA. (S)-Hydroxydecanoyl-CoA <=> trans-Dec-2-enoyl-CoA + H2O (R04744, EC 4.2.1.17). Catalysed by enoyl-CoA hydratase: F1C58_10015.
(15) (S)-Hydroxydecanoyl-CoA <=> 3-Oxodecanoyl-CoA. Reaction R04743. No gene is listed for this step.
(16) 3-Oxodecanoyl-CoA <=> Octanoyl-CoA + Acetyl-CoA. Octanoyl-CoA + Acetyl-CoA <=> CoA + 3-Oxodecanoyl-CoA (R03778, EC 2.3.1.16). Catalysed by acetyl-CoA acyltransferase: F1C58_08485, F1C58_11530.
(17) Octanoyl-CoA => trans-Oct-2-enoyl-CoA. Octanoyl-CoA + FAD <=> trans-Oct-2-enoyl-CoA + FADH2 (R03777, EC 1.3.3.6, 1.3.8.7). Catalysed by acyl-CoA oxidase: F1C58_14840; acyl-CoA dehydrogenase: F1C58_09465.
(18) trans-Oct-2-enoyl-CoA <=> (S)-3-Hydroxyoctanoyl-CoA. (S)-3-Hydroxyoctanoyl-CoA <=> trans-Oct-2-enoyl-CoA + H2O (R04746, EC 4.2.1.17). Catalysed by enoyl-CoA hydratase: F1C58_10015.
(19) (S)-3-Hydroxyoctanoyl-CoA <=> 3-Oxooctanoyl-CoA. Reaction R04745. No gene is listed for this step.
(20) 3-Oxooctanoyl-CoA <=> Hexanoyl-CoA + Acetyl-CoA. Hexanoyl-CoA + Acetyl-CoA <=> CoA + 3-Oxooctanoyl-CoA (R04747, EC 2.3.1.16). Catalysed by acetyl-CoA acyltransferase: F1C58_08485, F1C58_11530.
(21) Hexanoyl-CoA => trans-Hex-2-enoyl-CoA. Hexanoyl-CoA + FAD <=> trans-Hex-2-enoyl-CoA + FADH2 (R04751, EC 1.3.3.6, 1.3.8.7). Catalysed by acyl-CoA oxidase: F1C58_14840; acyl-CoA dehydrogenase: F1C58_09465.
(22) trans-Hex-2-enoyl-CoA <=> (S)-Hydroxyhexanoyl-CoA. (S)-Hydroxyhexanoyl-CoA <=> trans-Hex-2-enoyl-CoA + H2O (R04749, EC 4.2.1.17). Catalysed by enoyl-CoA hydratase: F1C58_10015.
(23) (S)-Hydroxyhexanoyl-CoA <=> 3-Oxohexanoyl-CoA. Reaction R04748. No gene is listed for this step.
(24) 3-Oxohexanoyl-CoA <=> Butanoyl-CoA + Acetyl-CoA. Acetyl-CoA + Butanoyl-CoA <=> CoA + 3-Oxohexanoyl-CoA (R01177, EC 2.3.1.16, 2.3.1.9). Catalysed by acetyl-CoA C-acetyltransferase: F1C58_01010; acetyl-CoA acyltransferase: F1C58_08485, F1C58_11530.
(25) Butanoyl-CoA <=> Crotonoyl-CoA. Butanoyl-CoA + FAD <=> FADH2 + Crotonoyl-CoA (R01175, EC 1.3.3.6, 1.3.8.7). Catalysed by acyl-CoA oxidase: F1C58_14840; acyl-CoA dehydrogenase: F1C58_09465.
(26) Crotonoyl-CoA <=> (S)-3-Hydroxybutanoyl-CoA. (S)-3-Hydroxybutanoyl-CoA <=> Crotonoyl-CoA + H2O (R03026, EC 4.2.1.17). Catalysed by enoyl-CoA hydratase: F1C58_10015.
(27) (S)-3-Hydroxybutanoyl-CoA <=> Acetoacetyl-CoA. Reaction R01975. No gene is listed for this step.
(28) Acetoacetyl-CoA <=> Acetyl-CoA. 2 Acetyl-CoA <=> CoA + Acetoacetyl-CoA (R00238, EC 2.3.1.16, 2.3.1.9). Catalysed by acetyl-CoA C-acetyltransferase: F1C58_01010; acetyl-CoA acyltransferase: F1C58_08485, F1C58_11530.

Fatty acid biosynthesis, initiation (module M00082, partly present):
(1) Acetyl-CoA => Malonyl-CoA. ATP + Acetyl-CoA + HCO3- <=> ADP + Orthophosphate + Malonyl-CoA (R00742, EC 6.4.1.2). Catalysed by acetyl-CoA/propionyl-CoA/long-chain acyl-CoA carboxylase, biotin carboxylase, biotin carboxyl carrier protein: F1C58_02875.
(2) Malonyl-CoA => Malonyl-[acyl-carrier protein]. Malonyl-CoA + Acyl-carrier protein <=> CoA + Malonyl-[acyl-carrier protein] (R01626, EC 2.3.1.39). Catalysed by [acyl-carrier-protein] S-malonyltransferase: F1C58_08805.
(3) From the substrate of step 1: Acetyl-CoA => Acetyl-[acyl-carrier protein]. Reaction R01624. No gene is listed for this step.
(4) Acetyl-[acyl-carrier protein] + Malonyl-[acyl-carrier protein] => Acetoacetyl-[acp]. Acetyl-[acyl-carrier protein] + Malonyl-[acyl-carrier protein] <=> Acetoacetyl-[acp] + CO2 + Acyl-carrier protein (R04355, EC 2.3.1.179). Catalysed by 3-oxoacyl-[acyl-carrier-protein] synthase II: F1C58_08820.
* Alternative to steps 3-4: Acetyl-CoA + Malonyl-[acyl-carrier protein] => Acetoacetyl-[acp]. Acetyl-CoA + Malonyl-[acyl-carrier protein] <=> Acetoacetyl-[acp] + CoA + CO2 (R10707, EC 2.3.1.180). Catalysed by 3-oxoacyl-[acyl-carrier-protein] synthase III: F1C58_08810.

Further reactions:
* Acetoacetyl-[acp] => (3R)-3-Hydroxybutanoyl-[acyl-carrier protein]. (3R)-3-Hydroxybutanoyl-[acyl-carrier protein] + NADP+ <=> Acetoacetyl-[acp] + NADPH + H+ (R04533, EC 1.1.1.100). Catalysed by 3-oxoacyl-[acyl-carrier protein] reductase: F1C58_07750, F1C58_09440.
* Butyryl-[acp] + Malonyl-[acyl-carrier protein] => 3-Oxohexanoyl-[acp]. Butyryl-[acp] + Malonyl-[acyl-carrier protein] <=> 3-Oxohexanoyl-[acp] + CO2 + Acyl-carrier protein (R04952, EC 2.3.1.179). Catalysed by 3-oxoacyl-[acyl-carrier-protein] synthase II: F1C58_08820.
* 3-Oxohexanoyl-[acp] => (3R)-3-Hydroxyhexanoyl-[acyl-carrier protein]. (3R)-3-Hydroxyhexanoyl-[acyl-carrier protein] + NADP+ <=> 3-Oxohexanoyl-[acp] + NADPH + H+ (R04953, EC 1.1.1.100). Catalysed by 3-oxoacyl-[acyl-carrier protein] reductase: F1C58_07750, F1C58_09440.
* Hexanoyl-[acp] + Malonyl-[acyl-carrier protein] => 3-Oxooctanoyl-[acp]. Hexanoyl-[acp] + Malonyl-[acyl-carrier protein] <=> 3-Oxooctanoyl-[acp] + CO2 + Acyl-carrier protein (R04957, EC 2.3.1.179). Catalysed by 3-oxoacyl-[acyl-carrier-protein] synthase II: F1C58_08820.
* 3-Oxooctanoyl-[acp] => (3R)-3-Hydroxyoctanoyl-[acyl-carrier protein]. (3R)-3-Hydroxyoctanoyl-[acyl-carrier protein] + NADP+ <=> 3-Oxooctanoyl-[acp] + NADPH + H+ (R04536, EC 1.1.1.100). Catalysed by 3-oxoacyl-[acyl-carrier protein] reductase: F1C58_07750, F1C58_09440.
* Octanoyl-[acp] + Malonyl-[acyl-carrier protein] => 3-Oxodecanoyl-[acp]. Octanoyl-[acp] + Malonyl-[acyl-carrier protein] <=> 3-Oxodecanoyl-[acp] + CO2 + Acyl-carrier protein (R04960, EC 2.3.1.179). Catalysed by 3-oxoacyl-[acyl-carrier-protein] synthase II: F1C58_08820.
* 3-Oxodecanoyl-[acp] => (3R)-3-Hydroxydecanoyl-[acyl-carrier protein]. (3R)-3-Hydroxydecanoyl-[acyl-carrier protein] + NADP+ <=> 3-Oxodecanoyl-[acp] + NADPH (R04534, EC 1.1.1.100). Catalysed by 3-oxoacyl-[acyl-carrier protein] reductase: F1C58_07750, F1C58_09440.
* Decanoyl-[acp] + Malonyl-[acyl-carrier protein] => 3-Oxododecanoyl-[acp]. Decanoyl-[acp] + Malonyl-[acyl-carrier protein] <=> 3-Oxododecanoyl-[acp] + CO2 + Acyl-carrier protein (R04963, EC 2.3.1.179). Catalysed by 3-oxoacyl-[acyl-carrier-protein] synthase II: F1C58_08820.
* 3-Oxododecanoyl-[acp] => (3R)-3-Hydroxydodecanoyl-[acyl-carrier protein]. (3R)-3-Hydroxydodecanoyl-[acyl-carrier protein] + NADP+ <=> 3-Oxododecanoyl-[acp] + NADPH + H+ (R04964, EC 1.1.1.100). Catalysed by 3-oxoacyl-[acyl-carrier protein] reductase: F1C58_07750, F1C58_09440.
* Dodecanoyl-[acyl-carrier protein] + Malonyl-[acyl-carrier protein] => 3-Oxotetradecanoyl-[acp]. Dodecanoyl-[acyl-carrier protein] + Malonyl-[acyl-carrier protein] <=> 3-Oxotetradecanoyl-[acp] + CO2 + Acyl-carrier protein (R04726, EC 2.3.1.179). Catalysed by 3-oxoacyl-[acyl-carrier-protein] synthase II: F1C58_08820.
* 3-Oxotetradecanoyl-[acp] => (3R)-3-Hydroxytetradecanoyl-[acyl-carrier protein]. (3R)-3-Hydroxytetradecanoyl-[acyl-carrier protein] + NADP+ <=> 3-Oxotetradecanoyl-[acp] + NADPH + H+ (R04566, EC 1.1.1.100). Catalysed by 3-oxoacyl-[acyl-carrier protein] reductase: F1C58_07750, F1C58_09440.
* Tetradecanoyl-[acp] + Malonyl-[acyl-carrier protein] => 3-Oxohexadecanoyl-[acp]. Tetradecanoyl-[acp] + Malonyl-[acyl-carrier protein] <=> 3-Oxohexadecanoyl-[acp] + CO2 + Acyl-carrier protein (R04968, EC 2.3.1.179). Catalysed by 3-oxoacyl-[acyl-carrier-protein] synthase II: F1C58_08820.
* 3-Oxohexadecanoyl-[acp] => (3R)-3-Hydroxypalmitoyl-[acyl-carrier protein]. (3R)-3-Hydroxypalmitoyl-[acyl-carrier protein] + NADP+ <=> 3-Oxohexadecanoyl-[acp] + NADPH + H+ (R04543, EC 1.1.1.100). Catalysed by 3-oxoacyl-[acyl-carrier protein] reductase: F1C58_07750, F1C58_09440.
* (6Z,9Z,12Z,15Z,18Z,21Z)-Tetracosahexaenoyl-CoA => (2E,6Z,9Z,12Z,15Z,18Z,21Z)-Tetracosaheptaenoyl-CoA. (6Z,9Z,12Z,15Z,18Z,21Z)-Tetracosahexaenoyl-CoA + Oxygen <=> (2E,6Z,9Z,12Z,15Z,18Z,21Z)-Tetracosaheptaenoyl-CoA + Hydrogen peroxide (R07934, EC 1.3.3.6). Catalysed by acyl-CoA oxidase: F1C58_14840.
* (6Z,9Z,12Z,15Z,18Z)-Tetracosapentaenoyl-CoA => (2E,6Z,9Z,12Z,15Z,18Z)-Tetracosahexaenoyl-CoA. (6Z,9Z,12Z,15Z,18Z)-Tetracosapentaenoyl-CoA + Oxygen <=> (2E,6Z,9Z,12Z,15Z,18Z)-Tetracosahexaenoyl-CoA + Hydrogen peroxide (R07950, EC 1.3.3.6). Catalysed by acyl-CoA oxidase: F1C58_14840.
* Hexadecanoic acid => Palmitoyl-CoA. ATP + Hexadecanoic acid + CoA <=> AMP + Palmitoyl-CoA + Diphosphate (R01280, EC 6.2.1.3). Catalysed by long-chain-fatty-acid---CoA ligase: F1C58_06620, F1C58_10630, F1C58_12580, F1C58_13070.
* Hexadecanoyl-[acp] => 3-Oxostearoyl-[acp]. Hexadecanoyl-[acp] + Malonyl-[acyl-carrier protein] <=> 3-Oxostearoyl-[acp] + Acyl-carrier protein + CO2 (R07762, EC 2.3.1.179). Catalysed by 3-oxoacyl-[acyl-carrier-protein] synthase II: F1C58_08820.
* 3-Oxostearoyl-[acp] => (3R)-3-Hydroxyoctadecanoyl-[acyl-carrier protein]. 3-Oxostearoyl-[acp] + NADPH + H+ <=> (3R)-3-Hydroxyoctadecanoyl-[acyl-carrier protein] + NADP+ (R07763, EC 1.1.1.100). Catalysed by 3-oxoacyl-[acyl-carrier protein] reductase: F1C58_07750, F1C58_09440.

Modules complete in this genome:
* beta-Oxidation, acyl-CoA synthesis (M00086)
